Thioalkalivibrio_SEED_model (Leosair/MetNet): Exchange and demand reactions
Organism: an organism or community that the file does not name
88 reactions.

Boundary reactions, extracellular_0, both ways: H+; Fumarate; Succinate; Pb; L-alanylglycine; ala-L-Thr-L; ala-L-glu-L; Salicin; Cd2+; GLUM; D-Fructose; Glycerol-3-phosphate; H2O; L-Glutamate; Na+; Cu2+; D-Mannitol; Cys-Gly; NH3; Maltose; Gly-Met; Zn2+; Palmitate; L-Histidine; ala-L-asp-L; Sucrose; Dulcose; Gly-Phe; Spermidine; N-Acetyl-D-glucosamine; L-Alanine; Butyro-betaine; Gly-Cys; Ursin; Putrescine; Gly-Gln; Amylotriose; Sorbitol; D-Alanine; L-Aspartate; Mg; D-Mannose; BET; Gly-Tyr; Sulfate; fe3; Myristic acid; ARSENOBETAINE; Hg2+; Ala-Leu; gly-asp-L; D-Glucose; Phosphate; TRHL; crotonobetaine; gly-pro-L; Maltohexaose; Gly-Leu; BIOT; Mn2+; O2; gly-glu-L; Ala-Gln; met-L-ala-L; gly-asn-L; ocdca; Ala-His; Thiamin; L-Lysine; CO2; K+; Menaquinone 7; Riboflavin; Ca2+; CoA; NADP; L-Tryptophan; Folate; Heme; Deoxyadenosine; Co2+; Cl-; L-Isoleucine; Deoxyguanosine; Adenosine.
Boundary reactions, cytosol_0, both ways: glycogen(n-1); S-Adenosyl-4-methylthio-2-oxobutanoate; Biomass.